# Protein export - Bacillus sp. PM8313
KEGG pathway bapm03060
Organism: Bacillus sp. PM8313 (Prokaryotes > Bacteria > Bacilli > Caryophanales)
Derived from the reference map by orthology, which does not show that the pathway is active here.
Only part of this genome's gene assignments is listed here.
Class: Genetic Information Processing > Folding, sorting and degradation

## Genes
ffs (K9N56_00145): signal recognition particle 4.5S RNA [K01983]
secE (K9N56_00665): preprotein translocase subunit SecE [K03073]
secG (K9N56_19835): preprotein translocase subunit SecG [K03075]
